De Novo Triacylglycerol Biosynthesis TG(i-19:0/a-25:0/i-20:0) (PW165400)

Organism: Bos taurus
Category: Metabolic
Propagated by homology from PW040632

Summary
A triglyceride (TG, triacylglycerol, TAG, or triacylglyceride) is an ester derived from glycerol and three fatty acids. Triglycerides are the main constituents of body fat in humans and other animals, as well as vegetable fat. They are also present in the blood to enable the bidirectional transference of adipose fat and blood glucose from the liver, and are a major component of human skin oils. (Wikipedia) De novo biosynthesis of triglycerides is also known as the phosphatidic acid pathway, and it is mainly associated with the liver and adipose tissue. All membrane-localized enzymes are coloured dark green in the image. First, dihydroxyacetone phosphate (or glycerone phosphate) from glycolysis is used by the cytosolic enzyme glycerol-3-phosphate dehydrogenase [NAD(+)] to synthesize sn-glycerol 3-phosphate. Second, the mitochondrial outer membrane enzyme glycerol-3-phosphate acyltransferase esterifies an acyl-group to the sn-1 position of sn-glycerol 3-phosphate to form 1-acyl-sn-glycerol 3-phosphate (lysophosphatidic acid or LPA). The next three steps are localized to the endoplasmic reticulum membrane. The enzyme 1-acyl-sn-glycerol-3-phosphate acyltransferase converts LPA into phosphatidic acid (1,2-diacyl-sn-glycerol 3-phosphate) by esterifying an acyl-group to the sn-2 position of the glycerol backbone. Next, magnesium-dependent phosphatidate phosphatase catalyzes the conversion of phosphatidic acid into diacylglycerol. Last, the enzyme diacylglycerol O-acyltransferase synthesizes triacylglycerol from diacylglycerol and a fatty acyl-CoA.

Reactions among these elements
1. Dihydroxyacetone phosphate + NADH => Glycerol 3-phosphate + NAD; catalysed by Glycerol-3-phosphate dehydrogenase [NAD(+)], cytoplasmic (GPD1)
2. Isononadecanoyl-CoA + Glycerol 3-phosphate => Coenzyme A + LysoPA(i-19:0/0:0); catalysed by Glycerol-3-phosphate acyltransferase (GNPAT), glycerol-3-phosphate acyltransferase
3. LysoPA(i-19:0/0:0) + Anteisopentacosanoyl-CoA => Coenzyme A + PA(i-19:0/a-25:0); catalysed by 1-Acyl-sn-glycerol-3-phosphate acyltransferase
4. PA(i-19:0/a-25:0) + Water => DG(i-19:0/a-25:0/0:0) + Phosphate; catalysed by Phosphatidate phosphatase
5. DG(i-19:0/a-25:0/0:0) + Isoeicosanoyl-CoA => TG(i-19:0/a-25:0/i-20:0) + Coenzyme A; catalysed by Diacylglycerol O-acyltransferase

Proteins
Glycerol-3-phosphate dehydrogenase [NAD(+)], cytoplasmic (GPD1, Q5EA88)

Metabolites
Anteisopentacosanoyl-CoA; Coenzyme A; DG(i-19:0/a-25:0/0:0); Dihydroxyacetone phosphate; Glycerol 3-phosphate; Hydrogen Ion; Isoeicosanoyl-CoA; Isononadecanoyl-CoA; LysoPA(i-19:0/0:0); NAD; NADH; PA(i-19:0/a-25:0); Phosphate; TG(i-19:0/a-25:0/i-20:0); Water